Cardiolipin Biosynthesis CL(12:0/i-17:0/i-22:0/a-25:0) (SMP0194551)

Organism: Homo sapiens
Category: Metabolite Pathway / Metabolic

Description:
Cardiolipin (CL) is an important component of the inner mitochondrial membrane where it constitutes about 20% of the total lipid composition. It is essential for the optimal function of numerous enzymes that are involved in mitochondrial energy metabolism (Wikipedia). Cardiolipin biosynthesis occurs mainly in the mitochondria, but there also exists an alternative synthesis route for CDP-diacylglycerol that takes place in the endoplasmic reticulum. This second route may supplement this pathway. All membrane-localized enzymes are coloured dark green in the image. First, dihydroxyacetone phosphate (or glycerone phosphate) from glycolysis is used by the cytosolic enzyme glycerol-3-phosphate dehydrogenase [NAD(+)] to synthesize sn-glycerol 3-phosphate. Second, the mitochondrial outer membrane enzyme glycerol-3-phosphate acyltransferase esterifies an acyl-group to the sn-1 position of sn-glycerol 3-phosphate to form 1-acyl-sn-glycerol 3-phosphate (lysophosphatidic acid or LPA). Third, the enzyme 1-acyl-sn-glycerol-3-phosphate acyltransferase converts LPA into phosphatidic acid (PA or 1,2-diacyl-sn-glycerol 3-phosphate) by esterifying an acyl-group to the sn-2 position of the glycerol backbone. PA is then transferred to the inner mitochondrial membrane to continue cardiolipin synthesis. Fourth, magnesium-dependent phosphatidate cytidylyltransferase catalyzes the conversion of PA into CDP-diacylglycerol. Fifth, CDP-diacylglycerol--glycerol-3-phosphate 3-phosphatidyltransferase synthesizes phosphatidylglycerophosphate (PGP). Sixth, phosphatidylglycerophosphatase and protein-tyrosine phosphatase dephosphorylates PGP to form phosphatidylglycerol (PG). Last, cardiolipin synthase catalyzes the synthesis of cardiolipin by transferring a phosphatidyl group from a second CDP-diacylglycerol to PG. It requires a divalent metal cation cofactor.

Reactions among these elements:
1. Dihydroxyacetone phosphate + NADH => Glycerol 3-phosphate + NAD; catalysed by Glycerol-3-phosphate dehydrogenase [NAD(+)], cytoplasmic (GPD1)
2. Lauroyl-CoA + Glycerol 3-phosphate => Coenzyme A + LysoPA(12:0/0:0); catalysed by Glycerol-3-phosphate acyltransferase (GPAM), glycerol-3-phosphate acyltransferase

Proteins:
Glycerol-3-phosphate dehydrogenase [NAD(+)], cytoplasmic (GPD1, P21695); 1-Acyl-sn-glycerol-3-phosphate acyltransferase epsilon (AGPAT5, Q9NUQ2); Phosphatidate cytidylyltransferase 2 (CDS2, O95674); CDP-diacylglycerol--glycerol-3-phosphate 3-phosphatidyltransferase, mitochondrial (PGS1, Q32NB8); Phosphatidylglycerophosphatase and protein-tyrosine phosphatase 1 (PTPMT1, Q8WUK0); Cardiolipin synthase (CRLS1, Q9UJA2); Glycerol-3-phosphate acyltransferase

Genes in the diagram:
GPAM

Metabolites:
CDP-DG(i-22:0/a-25:0); Coenzyme A; Cytidine monophosphate; Cytidine triphosphate; Dihydroxyacetone phosphate; Glycerol 3-phosphate; Hydrogen Ion; Isoheptadecanoyl-CoA; Lauroyl-CoA; LysoPA(12:0/0:0); NAD; NADH; PG(16:0/16:0); Phosphate; Pyrophosphate; Water

References:
PMID 16678169, PMID 21173190, PMID 22409430, PMID 18238778, PMID 16460752, PMID 24549054, PMID 7772607, PMID 14702039, PMID 17974005